One subsystem of ec3HP (hongzhonglu/Unified_Yeast_GEMs_Database), a genome-scale metabolic model of Saccharomyces cerevisiae S288C: 201 reactions and 22 genes (part 1 of 2).
The model file names no subsystems; reactions are grouped by the subsystem or pathway that their identifiers have in BiGG, VMH, KEGG or MetaCyc, so a group may be only a fragment of its pathway.

reaction | equation | compartment | EC | gene rule | PMID
myo-inositol-1-phosphate synthase (No1) | D-glucose 6-phosphate + 0.000925926 prot_P11986 -> 1D-myo-inositol 1-phosphate | cytoplasm | - | INO1 | -
myo-inositol 1-phosphatase (arm) | 1D-myo-inositol 1-phosphate + H2O -> pmet_r_0757 | cytoplasm | - | INM2 or INM1 | -
PI synthase (1-16:0, 2-16:1), ER membrane (No1) | CDP-diacylglycerol (1-16:0, 2-16:1) [endoplasmic reticulum membrane] + myo-inositol [endoplasmic reticulum membrane] + 0.000612745 prot_P06197 [cytoplasm] -> H+ [endoplasmic reticulum membrane] + CMP [endoplasmic reticulum membrane] + 1-phosphatidyl-1D-myo-inositol (1-16:0, 2-16:1) [endoplasmic reticulum membrane] | several | - | PIS1 | -
PI synthase (1-16:1, 2-16:1), ER membrane (No1) | CDP-diacylglycerol (1-16:1, 2-16:1) [endoplasmic reticulum membrane] + myo-inositol [endoplasmic reticulum membrane] + 0.000612745 prot_P06197 [cytoplasm] -> H+ [endoplasmic reticulum membrane] + CMP [endoplasmic reticulum membrane] + 1-phosphatidyl-1D-myo-inositol (1-16:1, 2-16:1) [endoplasmic reticulum membrane] | several | - | PIS1 | -
PI synthase (1-18:0, 2-16:1), ER membrane (No1) | CDP-diacylglycerol (1-18:0, 2-16:1) [endoplasmic reticulum membrane] + myo-inositol [endoplasmic reticulum membrane] + 0.000612745 prot_P06197 [cytoplasm] -> H+ [endoplasmic reticulum membrane] + CMP [endoplasmic reticulum membrane] + 1-phosphatidyl-1D-myo-inositol (1-18:0, 2-16:1) [endoplasmic reticulum membrane] | several | - | PIS1 | -
PI synthase (1-18:1, 2-16:1), ER membrane (No1) | CDP-diacylglycerol (1-18:1, 2-16:1) [endoplasmic reticulum membrane] + myo-inositol [endoplasmic reticulum membrane] + 0.000612745 prot_P06197 [cytoplasm] -> H+ [endoplasmic reticulum membrane] + CMP [endoplasmic reticulum membrane] + 1-phosphatidyl-1D-myo-inositol (1-18:1, 2-16:1) [endoplasmic reticulum membrane] | several | - | PIS1 | -
PI synthase (1-16:0, 2-18:1), ER membrane (No1) | CDP-diacylglycerol (1-16:0, 2-18:1) [endoplasmic reticulum membrane] + myo-inositol [endoplasmic reticulum membrane] + 0.000612745 prot_P06197 [cytoplasm] -> H+ [endoplasmic reticulum membrane] + CMP [endoplasmic reticulum membrane] + 1-phosphatidyl-1D-myo-inositol (1-16:0, 2-18:1) [endoplasmic reticulum membrane] | several | - | PIS1 | -
PI synthase (1-16:1, 2-18:1), ER membrane (No1) | CDP-diacylglycerol (1-16:1, 2-18:1) [endoplasmic reticulum membrane] + myo-inositol [endoplasmic reticulum membrane] + 0.000612745 prot_P06197 [cytoplasm] -> H+ [endoplasmic reticulum membrane] + CMP [endoplasmic reticulum membrane] + 1-phosphatidyl-1D-myo-inositol (1-16:1, 2-18:1) [endoplasmic reticulum membrane] | several | - | PIS1 | -
PI synthase (1-18:0, 2-18:1), ER membrane (No1) | CDP-diacylglycerol (1-18:0, 2-18:1) [endoplasmic reticulum membrane] + myo-inositol [endoplasmic reticulum membrane] + 0.000612745 prot_P06197 [cytoplasm] -> H+ [endoplasmic reticulum membrane] + CMP [endoplasmic reticulum membrane] + 1-phosphatidyl-1D-myo-inositol (1-18:0, 2-18:1) [endoplasmic reticulum membrane] | several | - | PIS1 | -
PI synthase (1-18:1, 2-18:1), ER membrane (No1) | CDP-diacylglycerol (1-18:1, 2-18:1) [endoplasmic reticulum membrane] + myo-inositol [endoplasmic reticulum membrane] + 0.000612745 prot_P06197 [cytoplasm] -> H+ [endoplasmic reticulum membrane] + CMP [endoplasmic reticulum membrane] + 1-phosphatidyl-1D-myo-inositol (1-18:1, 2-18:1) [endoplasmic reticulum membrane] | several | - | PIS1 | -
phosphatidylinositol 4-kinase (1-16:0, 2-16:1), cell envelope (arm) | ATP + 1-phosphatidyl-1D-myo-inositol (1-16:0, 2-16:1) -> pmet_r_2820 | cell envelope | - | LSB6 or STT4 | -
phosphatidylinositol 4-kinase (1-16:1, 2-16:1), cell envelope (arm) | ATP + 1-phosphatidyl-1D-myo-inositol (1-16:1, 2-16:1) -> pmet_r_2821 | cell envelope | - | LSB6 or STT4 | -
phosphatidylinositol 4-kinase (1-18:0, 2-16:1), cell envelope (arm) | ATP + 1-phosphatidyl-1D-myo-inositol (1-18:0, 2-16:1) -> pmet_r_2822 | cell envelope | - | LSB6 or STT4 | -
phosphatidylinositol 4-kinase (1-18:1, 2-16:1), cell envelope (arm) | ATP + 1-phosphatidyl-1D-myo-inositol (1-18:1, 2-16:1) -> pmet_r_2823 | cell envelope | - | LSB6 or STT4 | -
phosphatidylinositol 4-kinase (1-16:0, 2-18:1), cell envelope (arm) | ATP + 1-phosphatidyl-1D-myo-inositol (1-16:0, 2-18:1) -> pmet_r_2824 | cell envelope | - | LSB6 or STT4 | -
phosphatidylinositol 4-kinase (1-16:1, 2-18:1), cell envelope (arm) | ATP + 1-phosphatidyl-1D-myo-inositol (1-16:1, 2-18:1) -> pmet_r_2825 | cell envelope | - | LSB6 or STT4 | -
phosphatidylinositol 4-kinase (1-18:0, 2-18:1), cell envelope (arm) | ATP + 1-phosphatidyl-1D-myo-inositol (1-18:0, 2-18:1) -> pmet_r_2826 | cell envelope | - | LSB6 or STT4 | -
phosphatidylinositol 4-kinase (1-18:1, 2-18:1), cell envelope (arm) | ATP + 1-phosphatidyl-1D-myo-inositol (1-18:1, 2-18:1) -> pmet_r_2827 | cell envelope | - | LSB6 or STT4 | -
phosphatidylinositol 4-kinase (1-16:0, 2-16:1), vacuolar membrane (No1) | 1-phosphatidyl-1D-myo-inositol (1-16:0, 2-16:1) [vacuolar membrane] + ATP [vacuolar membrane] + 0.000100281 prot_P42951 [cytoplasm] -> H+ [vacuolar membrane] + ADP [vacuolar membrane] + 1-phosphatidyl-1D-myo-inositol 4-phosphate (1-16:0, 2-16:1) [vacuolar membrane] | several | - | LSB6 | -
phosphatidylinositol 4-kinase (1-16:1, 2-16:1), vacuolar membrane (No1) | ATP [vacuolar membrane] + 1-phosphatidyl-1D-myo-inositol (1-16:1, 2-16:1) [vacuolar membrane] + 0.000100281 prot_P42951 [cytoplasm] -> H+ [vacuolar membrane] + ADP [vacuolar membrane] + 1-phosphatidyl-1D-myo-inositol 4-phosphate (1-16:1, 2-16:1) [vacuolar membrane] | several | - | LSB6 | -
phosphatidylinositol 4-kinase (1-18:0, 2-16:1), vacuolar membrane (No1) | ATP [vacuolar membrane] + 1-phosphatidyl-1D-myo-inositol (1-18:0, 2-16:1) [vacuolar membrane] + 0.000100281 prot_P42951 [cytoplasm] -> H+ [vacuolar membrane] + ADP [vacuolar membrane] + 1-phosphatidyl-1D-myo-inositol 4-phosphate (1-18:0, 2-16:1) [vacuolar membrane] | several | - | LSB6 | -
phosphatidylinositol 4-kinase (1-18:1, 2-16:1), vacuolar membrane (No1) | ATP [vacuolar membrane] + 1-phosphatidyl-1D-myo-inositol (1-18:1, 2-16:1) [vacuolar membrane] + 0.000100281 prot_P42951 [cytoplasm] -> H+ [vacuolar membrane] + ADP [vacuolar membrane] + 1-phosphatidyl-1D-myo-inositol 4-phosphate (1-18:1, 2-16:1) [vacuolar membrane] | several | - | LSB6 | -
phosphatidylinositol 4-kinase (1-16:0, 2-18:1), vacuolar membrane (No1) | ATP [vacuolar membrane] + 1-phosphatidyl-1D-myo-inositol (1-16:0, 2-18:1) [vacuolar membrane] + 0.000100281 prot_P42951 [cytoplasm] -> H+ [vacuolar membrane] + ADP [vacuolar membrane] + 1-phosphatidyl-1D-myo-inositol 4-phosphate (1-16:0, 2-18:1) [vacuolar membrane] | several | - | LSB6 | -
phosphatidylinositol 4-kinase (1-16:1, 2-18:1), vacuolar membrane (No1) | ATP [vacuolar membrane] + 1-phosphatidyl-1D-myo-inositol (1-16:1, 2-18:1) [vacuolar membrane] + 0.000100281 prot_P42951 [cytoplasm] -> H+ [vacuolar membrane] + ADP [vacuolar membrane] + 1-phosphatidyl-1D-myo-inositol 4-phosphate (1-16:1, 2-18:1) [vacuolar membrane] | several | - | LSB6 | -
phosphatidylinositol 4-kinase (1-18:0, 2-18:1), vacuolar membrane (No1) | ATP [vacuolar membrane] + 1-phosphatidyl-1D-myo-inositol (1-18:0, 2-18:1) [vacuolar membrane] + 0.000100281 prot_P42951 [cytoplasm] -> H+ [vacuolar membrane] + ADP [vacuolar membrane] + 1-phosphatidyl-1D-myo-inositol 4-phosphate (1-18:0, 2-18:1) [vacuolar membrane] | several | - | LSB6 | -
phosphatidylinositol 4-kinase (1-18:1, 2-18:1), vacuolar membrane (No1) | ATP [vacuolar membrane] + 1-phosphatidyl-1D-myo-inositol (1-18:1, 2-18:1) [vacuolar membrane] + 0.000100281 prot_P42951 [cytoplasm] -> H+ [vacuolar membrane] + ADP [vacuolar membrane] + 1-phosphatidyl-1D-myo-inositol 4-phosphate (1-18:1, 2-18:1) [vacuolar membrane] | several | - | LSB6 | -
phosphatidylinositol 4-kinase (1-16:0, 2-16:1), nucleus (No1) | ATP [nucleus] + 1-phosphatidyl-1D-myo-inositol (1-16:0, 2-16:1) [nucleus] + 0.000100281 prot_P39104 [cytoplasm] -> ADP [nucleus] + H+ [nucleus] + 1-phosphatidyl-1D-myo-inositol 4-phosphate (1-16:0, 2-16:1) [nucleus] | several | - | PIK1 | -
PI 4-P 5-kinase (1-16:0, 2-16:1), nucleus (No1) | ATP [nucleus] + 1-phosphatidyl-1D-myo-inositol 4-phosphate (1-16:0, 2-16:1) [nucleus] + 0.000155253 prot_P38994 [cytoplasm] -> ADP [nucleus] + H+ [nucleus] + 1-phosphatidyl-1D-myo-inositol 4,5-bisphosphate (1-16:0, 2-16:1) [nucleus] | several | - | MSS4 | -
PI 4,5-P2 phospholipase C (1-16:0, 2-16:1), nucleus (No1) | H2O [nucleus] + 1-phosphatidyl-1D-myo-inositol 4,5-bisphosphate (1-16:0, 2-16:1) [nucleus] + 3.20233e-07 prot_P32383 [cytoplasm] -> 1D-myo-inositol 1,4,5-trisphosphate [nucleus] + H+ [nucleus] + diglyceride (1-16:0, 2-16:1) [nucleus] | several | - | PLC1 | -
inositol-1,4,5-triphosphate 6-kinase, nucleus (No1) | 1D-myo-inositol 1,4,5-trisphosphate [nucleus] + ATP [nucleus] + H+ [nucleus] + 2.3125e-05 prot_P07250 [cytoplasm] -> 1D-myo-inositol 1,4,5,6-tetrakisphosphate [nucleus] + ADP [nucleus] | several | - | ARG82 | -
inositol-1,4,5,6- tetrakisphosphate 3-kinase, nucleus (No1) | 1D-myo-inositol 1,4,5,6-tetrakisphosphate [nucleus] + ATP [nucleus] + H+ [nucleus] + 2.3125e-05 prot_P07250 [cytoplasm] -> ADP [nucleus] + myo-inositol 1,3,4,5,6-pentakisphosphate [nucleus] | several | - | ARG82 | -
inositol-1,3,4,5,6-pentakisphosphate 2-kinase (No1) | ATP [nucleus] + H+ [nucleus] + myo-inositol 1,3,4,5,6-pentakisphosphate [nucleus] + 0.000378444 prot_Q06667 [cytoplasm] -> ADP [nucleus] + myo-inositol hexakisphosphate [nucleus] | several | - | IPK1 | -
inositol-1,4,5-trisphosphate 3-kinase, nucleus (No1) | 1D-myo-inositol 1,4,5-trisphosphate [nucleus] + ATP [nucleus] + H+ [nucleus] + 2.3125e-05 prot_P07250 [cytoplasm] -> 1D-myo-inositol 1,3,4,5-tetrakisphosphate [nucleus] + ADP [nucleus] | several | - | ARG82 | -
inositol-1,3,4,5-triphosphate 6-kinase, nucleus (No1) | 1D-myo-inositol 1,3,4,5-tetrakisphosphate [nucleus] + ATP [nucleus] + H+ [nucleus] + 2.3125e-05 prot_P07250 [cytoplasm] -> ADP [nucleus] + myo-inositol 1,3,4,5,6-pentakisphosphate [nucleus] | several | - | ARG82 | -
phosphatidylinositol 4-kinase (1-16:1, 2-16:1), nucleus (No1) | ATP [nucleus] + 1-phosphatidyl-1D-myo-inositol (1-16:1, 2-16:1) [nucleus] + 0.000100281 prot_P39104 [cytoplasm] -> ADP [nucleus] + H+ [nucleus] + 1-phosphatidyl-1D-myo-inositol 4-phosphate (1-16:1, 2-16:1) [nucleus] | several | - | PIK1 | -
PI 4-P 5-kinase (1-16:1, 2-16:1), nucleus (No1) | ATP [nucleus] + 1-phosphatidyl-1D-myo-inositol 4-phosphate (1-16:1, 2-16:1) [nucleus] + 0.000155253 prot_P38994 [cytoplasm] -> ADP [nucleus] + H+ [nucleus] + 1-phosphatidyl-1D-myo-inositol 4,5-bisphosphate (1-16:1, 2-16:1) [nucleus] | several | - | MSS4 | -
PI 4,5-P2 phospholipase C (1-16:1, 2-16:1), nucleus (No1) | H2O [nucleus] + 1-phosphatidyl-1D-myo-inositol 4,5-bisphosphate (1-16:1, 2-16:1) [nucleus] + 3.20233e-07 prot_P32383 [cytoplasm] -> 1D-myo-inositol 1,4,5-trisphosphate [nucleus] + H+ [nucleus] + diglyceride (1-16:1, 2-16:1) [nucleus] | several | - | PLC1 | -
phosphatidylinositol 4-kinase (1-18:0, 2-16:1), nucleus (No1) | ATP [nucleus] + 1-phosphatidyl-1D-myo-inositol (1-18:0, 2-16:1) [nucleus] + 0.000100281 prot_P39104 [cytoplasm] -> ADP [nucleus] + H+ [nucleus] + 1-phosphatidyl-1D-myo-inositol 4-phosphate (1-18:0, 2-16:1) [nucleus] | several | - | PIK1 | -
PI 4-P 5-kinase (1-18:0, 2-16:1), nucleus (No1) | ATP [nucleus] + 1-phosphatidyl-1D-myo-inositol 4-phosphate (1-18:0, 2-16:1) [nucleus] + 0.000155253 prot_P38994 [cytoplasm] -> ADP [nucleus] + H+ [nucleus] + 1-phosphatidyl-1D-myo-inositol 4,5-bisphosphate (1-18:0, 2-16:1) [nucleus] | several | - | MSS4 | -
PI 4,5-P2 phospholipase C (1-18:0, 2-16:1), nucleus (No1) | H2O [nucleus] + 1-phosphatidyl-1D-myo-inositol 4,5-bisphosphate (1-18:0, 2-16:1) [nucleus] + 3.20233e-07 prot_P32383 [cytoplasm] -> 1D-myo-inositol 1,4,5-trisphosphate [nucleus] + H+ [nucleus] + diglyceride (1-18:0, 2-16:1) [nucleus] | several | - | PLC1 | -
phosphatidylinositol 4-kinase (1-18:1, 2-16:1), nucleus (No1) | ATP [nucleus] + 1-phosphatidyl-1D-myo-inositol (1-18:1, 2-16:1) [nucleus] + 0.000100281 prot_P39104 [cytoplasm] -> ADP [nucleus] + H+ [nucleus] + 1-phosphatidyl-1D-myo-inositol 4-phosphate (1-18:1, 2-16:1) [nucleus] | several | - | PIK1 | -
PI 4-P 5-kinase (1-18:1, 2-16:1), nucleus (No1) | ATP [nucleus] + 1-phosphatidyl-1D-myo-inositol 4-phosphate (1-18:1, 2-16:1) [nucleus] + 0.000155253 prot_P38994 [cytoplasm] -> ADP [nucleus] + H+ [nucleus] + 1-phosphatidyl-1D-myo-inositol 4,5-bisphosphate (1-18:1, 2-16:1) [nucleus] | several | - | MSS4 | -
PI 4,5-P2 phospholipase C (1-18:1, 2-16:1), nucleus (No1) | H2O [nucleus] + 1-phosphatidyl-1D-myo-inositol 4,5-bisphosphate (1-18:1, 2-16:1) [nucleus] + 3.20233e-07 prot_P32383 [cytoplasm] -> 1D-myo-inositol 1,4,5-trisphosphate [nucleus] + H+ [nucleus] + diglyceride (1-18:1, 2-16:1) [nucleus] | several | - | PLC1 | -
phosphatidylinositol 4-kinase (1-16:0, 2-18:1), nucleus (No1) | ATP [nucleus] + 1-phosphatidyl-1D-myo-inositol (1-16:0, 2-18:1) [nucleus] + 0.000100281 prot_P39104 [cytoplasm] -> ADP [nucleus] + H+ [nucleus] + 1-phosphatidyl-1D-myo-inositol 4-phosphate (1-16:0, 2-18:1) [nucleus] | several | - | PIK1 | -
PI 4-P 5-kinase (1-16:0, 2-18:1), nucleus (No1) | ATP [nucleus] + 1-phosphatidyl-1D-myo-inositol 4-phosphate (1-16:0, 2-18:1) [nucleus] + 0.000155253 prot_P38994 [cytoplasm] -> ADP [nucleus] + H+ [nucleus] + 1-phosphatidyl-1D-myo-inositol 4,5-bisphosphate (1-16:0, 2-18:1) [nucleus] | several | - | MSS4 | -
PI 4,5-P2 phospholipase C (1-16:0, 2-18:1), nucleus (No1) | H2O [nucleus] + 1-phosphatidyl-1D-myo-inositol 4,5-bisphosphate (1-16:0, 2-18:1) [nucleus] + 3.20233e-07 prot_P32383 [cytoplasm] -> 1D-myo-inositol 1,4,5-trisphosphate [nucleus] + H+ [nucleus] + diglyceride (1-16:0, 2-18:1) [nucleus] | several | - | PLC1 | -
phosphatidylinositol 4-kinase (1-16:1, 2-18:1), nucleus (No1) | ATP [nucleus] + 1-phosphatidyl-1D-myo-inositol (1-16:1, 2-18:1) [nucleus] + 0.000100281 prot_P39104 [cytoplasm] -> ADP [nucleus] + H+ [nucleus] + 1-phosphatidyl-1D-myo-inositol 4-phosphate (1-16:1, 2-18:1) [nucleus] | several | - | PIK1 | -
PI 4-P 5-kinase (1-16:1, 2-18:1), nucleus (No1) | ATP [nucleus] + 1-phosphatidyl-1D-myo-inositol 4-phosphate (1-16:1, 2-18:1) [nucleus] + 0.000155253 prot_P38994 [cytoplasm] -> ADP [nucleus] + H+ [nucleus] + 1-phosphatidyl-1D-myo-inositol 4,5-bisphosphate (1-16:1, 2-18:1) [nucleus] | several | - | MSS4 | -
PI 4,5-P2 phospholipase C (1-16:1, 2-18:1), nucleus (No1) | H2O [nucleus] + 1-phosphatidyl-1D-myo-inositol 4,5-bisphosphate (1-16:1, 2-18:1) [nucleus] + 3.20233e-07 prot_P32383 [cytoplasm] -> 1D-myo-inositol 1,4,5-trisphosphate [nucleus] + H+ [nucleus] + diglyceride (1-16:1, 2-18:1) [nucleus] | several | - | PLC1 | -
phosphatidylinositol 4-kinase (1-18:0, 2-18:1), nucleus (No1) | ATP [nucleus] + 1-phosphatidyl-1D-myo-inositol (1-18:0, 2-18:1) [nucleus] + 0.000100281 prot_P39104 [cytoplasm] -> ADP [nucleus] + H+ [nucleus] + 1-phosphatidyl-1D-myo-inositol 4-phosphate (1-18:0, 2-18:1) [nucleus] | several | - | PIK1 | -
PI 4-P 5-kinase (1-18:0, 2-18:1), nucleus (No1) | ATP [nucleus] + 1-phosphatidyl-1D-myo-inositol 4-phosphate (1-18:0, 2-18:1) [nucleus] + 0.000155253 prot_P38994 [cytoplasm] -> ADP [nucleus] + H+ [nucleus] + 1-phosphatidyl-1D-myo-inositol 4,5-bisphosphate (1-18:0, 2-18:1) [nucleus] | several | - | MSS4 | -
PI 4,5-P2 phospholipase C (1-18:0, 2-18:1), nucleus (No1) | H2O [nucleus] + 1-phosphatidyl-1D-myo-inositol 4,5-bisphosphate (1-18:0, 2-18:1) [nucleus] + 3.20233e-07 prot_P32383 [cytoplasm] -> 1D-myo-inositol 1,4,5-trisphosphate [nucleus] + H+ [nucleus] + diglyceride (1-18:0, 2-18:1) [nucleus] | several | - | PLC1 | -
phosphatidylinositol 4-kinase (1-18:1, 2-18:1), nucleus (No1) | ATP [nucleus] + 1-phosphatidyl-1D-myo-inositol (1-18:1, 2-18:1) [nucleus] + 0.000100281 prot_P39104 [cytoplasm] -> ADP [nucleus] + H+ [nucleus] + 1-phosphatidyl-1D-myo-inositol 4-phosphate (1-18:1, 2-18:1) [nucleus] | several | - | PIK1 | -
PI 4-P 5-kinase (1-18:1, 2-18:1), nucleus (No1) | ATP [nucleus] + 1-phosphatidyl-1D-myo-inositol 4-phosphate (1-18:1, 2-18:1) [nucleus] + 0.000155253 prot_P38994 [cytoplasm] -> ADP [nucleus] + H+ [nucleus] + 1-phosphatidyl-1D-myo-inositol 4,5-bisphosphate (1-18:1, 2-18:1) [nucleus] | several | - | MSS4 | -
PI 4,5-P2 phospholipase C (1-18:1, 2-18:1), nucleus (No1) | H2O [nucleus] + 1-phosphatidyl-1D-myo-inositol 4,5-bisphosphate (1-18:1, 2-18:1) [nucleus] + 3.20233e-07 prot_P32383 [cytoplasm] -> 1D-myo-inositol 1,4,5-trisphosphate [nucleus] + H+ [nucleus] + diglyceride (1-18:1, 2-18:1) [nucleus] | several | - | PLC1 | -
phosphatidylinositol 3-kinase (1-16:0, 2-16:1), vacuolar membrane (No1) | 1-phosphatidyl-1D-myo-inositol (1-16:0, 2-16:1) [vacuolar membrane] + ATP [vacuolar membrane] + 1.73611 prot_P22219 [cytoplasm] + 1.73611 prot_P22543 [cytoplasm] -> H+ [vacuolar membrane] + ADP [vacuolar membrane] + 1-phosphatidyl-1D-myo-inositol 3-phosphate (1-16:0, 2-16:1) [vacuolar membrane] | several | - | VPS15 and VPS34 | -
PI 3-P 5-kinase (1-16:0, 2-16:1), vacuolar membrane (No1) | ATP [vacuolar membrane] + 1-phosphatidyl-1D-myo-inositol 3-phosphate (1-16:0, 2-16:1) [vacuolar membrane] + 4.9781e-06 prot_P34756 [cytoplasm] -> H+ [vacuolar membrane] + ADP [vacuolar membrane] + 1-phosphatidyl-1D-myo-inositol 3,5-bisphosphate (1-16:0, 2-16:1) [vacuolar membrane] | several | - | FAB1 | -
phosphatidylinositol 3-kinase (1-16:1, 2-16:1), vacuolar membrane (No1) | ATP [vacuolar membrane] + 1-phosphatidyl-1D-myo-inositol (1-16:1, 2-16:1) [vacuolar membrane] + 1.73611 prot_P22219 [cytoplasm] + 1.73611 prot_P22543 [cytoplasm] -> H+ [vacuolar membrane] + ADP [vacuolar membrane] + 1-phosphatidyl-1D-myo-inositol 3-phosphate (1-16:1, 2-16:1) [vacuolar membrane] | several | - | VPS15 and VPS34 | -
PI 3-P 5-kinase (1-16:1, 2-16:1), vacuolar membrane (No1) | ATP [vacuolar membrane] + 1-phosphatidyl-1D-myo-inositol 3-phosphate (1-16:1, 2-16:1) [vacuolar membrane] + 4.9781e-06 prot_P34756 [cytoplasm] -> H+ [vacuolar membrane] + ADP [vacuolar membrane] + 1-phosphatidyl-1D-myo-inositol 3,5-bisphosphate (1-16:1, 2-16:1) [vacuolar membrane] | several | - | FAB1 | -
phosphatidylinositol 3-kinase (1-18:0, 2-16:1), vacuolar membrane (No1) | ATP [vacuolar membrane] + 1-phosphatidyl-1D-myo-inositol (1-18:0, 2-16:1) [vacuolar membrane] + 1.73611 prot_P22219 [cytoplasm] + 1.73611 prot_P22543 [cytoplasm] -> H+ [vacuolar membrane] + ADP [vacuolar membrane] + 1-phosphatidyl-1D-myo-inositol 3-phosphate (1-18:0, 2-16:1) [vacuolar membrane] | several | - | VPS15 and VPS34 | -
PI 3-P 5-kinase (1-18:0, 2-16:1), vacuolar membrane (No1) | ATP [vacuolar membrane] + 1-phosphatidyl-1D-myo-inositol 3-phosphate (1-18:0, 2-16:1) [vacuolar membrane] + 4.9781e-06 prot_P34756 [cytoplasm] -> H+ [vacuolar membrane] + ADP [vacuolar membrane] + 1-phosphatidyl-1D-myo-inositol 3,5-bisphosphate (1-18:0, 2-16:1) [vacuolar membrane] | several | - | FAB1 | -
phosphatidylinositol 3-kinase (1-18:1, 2-16:1), vacuolar membrane (No1) | ATP [vacuolar membrane] + 1-phosphatidyl-1D-myo-inositol (1-18:1, 2-16:1) [vacuolar membrane] + 1.73611 prot_P22219 [cytoplasm] + 1.73611 prot_P22543 [cytoplasm] -> H+ [vacuolar membrane] + ADP [vacuolar membrane] + 1-phosphatidyl-1D-myo-inositol 3-phosphate (1-18:1, 2-16:1) [vacuolar membrane] | several | - | VPS15 and VPS34 | -
PI 3-P 5-kinase (1-18:1, 2-16:1), vacuolar membrane (No1) | ATP [vacuolar membrane] + 1-phosphatidyl-1D-myo-inositol 3-phosphate (1-18:1, 2-16:1) [vacuolar membrane] + 4.9781e-06 prot_P34756 [cytoplasm] -> H+ [vacuolar membrane] + ADP [vacuolar membrane] + 1-phosphatidyl-1D-myo-inositol 3,5-bisphosphate (1-18:1, 2-16:1) [vacuolar membrane] | several | - | FAB1 | -
phosphatidylinositol 3-kinase (1-16:0, 2-18:1), vacuolar membrane (No1) | ATP [vacuolar membrane] + 1-phosphatidyl-1D-myo-inositol (1-16:0, 2-18:1) [vacuolar membrane] + 1.73611 prot_P22219 [cytoplasm] + 1.73611 prot_P22543 [cytoplasm] -> H+ [vacuolar membrane] + ADP [vacuolar membrane] + 1-phosphatidyl-1D-myo-inositol 3-phosphate (1-16:0, 2-18:1) [vacuolar membrane] | several | - | VPS15 and VPS34 | -
PI 3-P 5-kinase (1-16:0, 2-18:1), vacuolar membrane (No1) | ATP [vacuolar membrane] + 1-phosphatidyl-1D-myo-inositol 3-phosphate (1-16:0, 2-18:1) [vacuolar membrane] + 4.9781e-06 prot_P34756 [cytoplasm] -> H+ [vacuolar membrane] + ADP [vacuolar membrane] + 1-phosphatidyl-1D-myo-inositol 3,5-bisphosphate (1-16:0, 2-18:1) [vacuolar membrane] | several | - | FAB1 | -
phosphatidylinositol 3-kinase (1-16:1, 2-18:1), vacuolar membrane (No1) | ATP [vacuolar membrane] + 1-phosphatidyl-1D-myo-inositol (1-16:1, 2-18:1) [vacuolar membrane] + 1.73611 prot_P22219 [cytoplasm] + 1.73611 prot_P22543 [cytoplasm] -> H+ [vacuolar membrane] + ADP [vacuolar membrane] + 1-phosphatidyl-1D-myo-inositol 3-phosphate (1-16:1, 2-18:1) [vacuolar membrane] | several | - | VPS15 and VPS34 | -
PI 3-P 5-kinase (1-16:1, 2-18:1), vacuolar membrane (No1) | ATP [vacuolar membrane] + 1-phosphatidyl-1D-myo-inositol 3-phosphate (1-16:1, 2-18:1) [vacuolar membrane] + 4.9781e-06 prot_P34756 [cytoplasm] -> H+ [vacuolar membrane] + ADP [vacuolar membrane] + 1-phosphatidyl-1D-myo-inositol 3,5-bisphosphate (1-16:1, 2-18:1) [vacuolar membrane] | several | - | FAB1 | -
phosphatidylinositol 3-kinase (1-18:0, 2-18:1), vacuolar membrane (No1) | ATP [vacuolar membrane] + 1-phosphatidyl-1D-myo-inositol (1-18:0, 2-18:1) [vacuolar membrane] + 1.73611 prot_P22219 [cytoplasm] + 1.73611 prot_P22543 [cytoplasm] -> H+ [vacuolar membrane] + ADP [vacuolar membrane] + 1-phosphatidyl-1D-myo-inositol 3-phosphate (1-18:0, 2-18:1) [vacuolar membrane] | several | - | VPS15 and VPS34 | -
PI 3-P 5-kinase (1-18:0, 2-18:1), vacuolar membrane (No1) | ATP [vacuolar membrane] + 1-phosphatidyl-1D-myo-inositol 3-phosphate (1-18:0, 2-18:1) [vacuolar membrane] + 4.9781e-06 prot_P34756 [cytoplasm] -> H+ [vacuolar membrane] + ADP [vacuolar membrane] + 1-phosphatidyl-1D-myo-inositol 3,5-bisphosphate (1-18:0, 2-18:1) [vacuolar membrane] | several | - | FAB1 | -
phosphatidylinositol 3-kinase (1-18:1, 2-18:1), vacuolar membrane (No1) | ATP [vacuolar membrane] + 1-phosphatidyl-1D-myo-inositol (1-18:1, 2-18:1) [vacuolar membrane] + 1.73611 prot_P22219 [cytoplasm] + 1.73611 prot_P22543 [cytoplasm] -> H+ [vacuolar membrane] + ADP [vacuolar membrane] + 1-phosphatidyl-1D-myo-inositol 3-phosphate (1-18:1, 2-18:1) [vacuolar membrane] | several | - | VPS15 and VPS34 | -
PI 3-P 5-kinase (1-18:1, 2-18:1), vacuolar membrane (No1) | ATP [vacuolar membrane] + 1-phosphatidyl-1D-myo-inositol 3-phosphate (1-18:1, 2-18:1) [vacuolar membrane] + 4.9781e-06 prot_P34756 [cytoplasm] -> H+ [vacuolar membrane] + ADP [vacuolar membrane] + 1-phosphatidyl-1D-myo-inositol 3,5-bisphosphate (1-18:1, 2-18:1) [vacuolar membrane] | several | - | FAB1 | -
PI 4-P 5-kinase (1-16:0, 2-16:1), cell envelope (No1) | ATP [cell envelope] + 1-phosphatidyl-1D-myo-inositol 4-phosphate (1-16:0, 2-16:1) [cell envelope] + 0.000155253 prot_P38994 [cytoplasm] -> H+ [cell envelope] + ADP [cell envelope] + 1-phosphatidyl-1D-myo-inositol 4,5-bisphosphate (1-16:0, 2-16:1) [cell envelope] | several | - | MSS4 | -
PI 4,5-P2 phosphatase (1-16:0, 2-16:1), cell envelope (arm) | 1-phosphatidyl-1D-myo-inositol 4,5-bisphosphate (1-16:0, 2-16:1) + H2O -> pmet_r_3192 | cell envelope | - | INP51 or INP52 or INP53 | -
PI 4-P 5-kinase (1-16:1, 2-16:1), cell envelope (No1) | ATP [cell envelope] + 1-phosphatidyl-1D-myo-inositol 4-phosphate (1-16:1, 2-16:1) [cell envelope] + 0.000155253 prot_P38994 [cytoplasm] -> H+ [cell envelope] + ADP [cell envelope] + 1-phosphatidyl-1D-myo-inositol 4,5-bisphosphate (1-16:1, 2-16:1) [cell envelope] | several | - | MSS4 | -
PI 4,5-P2 phosphatase (1-16:1, 2-16:1), cell envelope (arm) | 1-phosphatidyl-1D-myo-inositol 4,5-bisphosphate (1-16:1, 2-16:1) + H2O -> pmet_r_3193 | cell envelope | - | INP51 or INP52 or INP53 | -
PI 4-P 5-kinase (1-18:0, 2-16:1), cell envelope (No1) | ATP [cell envelope] + 1-phosphatidyl-1D-myo-inositol 4-phosphate (1-18:0, 2-16:1) [cell envelope] + 0.000155253 prot_P38994 [cytoplasm] -> H+ [cell envelope] + ADP [cell envelope] + 1-phosphatidyl-1D-myo-inositol 4,5-bisphosphate (1-18:0, 2-16:1) [cell envelope] | several | - | MSS4 | -
PI 4,5-P2 phosphatase (1-18:0, 2-16:1), cell envelope (arm) | 1-phosphatidyl-1D-myo-inositol 4,5-bisphosphate (1-18:0, 2-16:1) + H2O -> pmet_r_3194 | cell envelope | - | INP51 or INP52 or INP53 | -
PI 4-P 5-kinase (1-18:1, 2-16:1), cell envelope (No1) | ATP [cell envelope] + 1-phosphatidyl-1D-myo-inositol 4-phosphate (1-18:1, 2-16:1) [cell envelope] + 0.000155253 prot_P38994 [cytoplasm] -> H+ [cell envelope] + ADP [cell envelope] + 1-phosphatidyl-1D-myo-inositol 4,5-bisphosphate (1-18:1, 2-16:1) [cell envelope] | several | - | MSS4 | -
PI 4,5-P2 phosphatase (1-18:1, 2-16:1), cell envelope (arm) | 1-phosphatidyl-1D-myo-inositol 4,5-bisphosphate (1-18:1, 2-16:1) + H2O -> pmet_r_3195 | cell envelope | - | INP51 or INP52 or INP53 | -
PI 4-P 5-kinase (1-16:0, 2-18:1), cell envelope (No1) | ATP [cell envelope] + 1-phosphatidyl-1D-myo-inositol 4-phosphate (1-16:0, 2-18:1) [cell envelope] + 0.000155253 prot_P38994 [cytoplasm] -> H+ [cell envelope] + ADP [cell envelope] + 1-phosphatidyl-1D-myo-inositol 4,5-bisphosphate (1-16:0, 2-18:1) [cell envelope] | several | - | MSS4 | -
PI 4,5-P2 phosphatase (1-16:0, 2-18:1), cell envelope (arm) | 1-phosphatidyl-1D-myo-inositol 4,5-bisphosphate (1-16:0, 2-18:1) + H2O -> pmet_r_3196 | cell envelope | - | INP51 or INP52 or INP53 | -
PI 4-P 5-kinase (1-16:1, 2-18:1), cell envelope (No1) | ATP [cell envelope] + 1-phosphatidyl-1D-myo-inositol 4-phosphate (1-16:1, 2-18:1) [cell envelope] + 0.000155253 prot_P38994 [cytoplasm] -> H+ [cell envelope] + ADP [cell envelope] + 1-phosphatidyl-1D-myo-inositol 4,5-bisphosphate (1-16:1, 2-18:1) [cell envelope] | several | - | MSS4 | -
PI 4,5-P2 phosphatase (1-16:1, 2-18:1), cell envelope (arm) | 1-phosphatidyl-1D-myo-inositol 4,5-bisphosphate (1-16:1, 2-18:1) + H2O -> pmet_r_3197 | cell envelope | - | INP51 or INP52 or INP53 | -
PI 4-P 5-kinase (1-18:0, 2-18:1), cell envelope (No1) | ATP [cell envelope] + 1-phosphatidyl-1D-myo-inositol 4-phosphate (1-18:0, 2-18:1) [cell envelope] + 0.000155253 prot_P38994 [cytoplasm] -> H+ [cell envelope] + ADP [cell envelope] + 1-phosphatidyl-1D-myo-inositol 4,5-bisphosphate (1-18:0, 2-18:1) [cell envelope] | several | - | MSS4 | -
PI 4,5-P2 phosphatase (1-18:0, 2-18:1), cell envelope (arm) | 1-phosphatidyl-1D-myo-inositol 4,5-bisphosphate (1-18:0, 2-18:1) + H2O -> pmet_r_3198 | cell envelope | - | INP51 or INP52 or INP53 | -
PI 4-P 5-kinase (1-18:1, 2-18:1), cell envelope (No1) | ATP [cell envelope] + 1-phosphatidyl-1D-myo-inositol 4-phosphate (1-18:1, 2-18:1) [cell envelope] + 0.000155253 prot_P38994 [cytoplasm] -> H+ [cell envelope] + ADP [cell envelope] + 1-phosphatidyl-1D-myo-inositol 4,5-bisphosphate (1-18:1, 2-18:1) [cell envelope] | several | - | MSS4 | -
PI 4,5-P2 phosphatase (1-18:1, 2-18:1), cell envelope (arm) | 1-phosphatidyl-1D-myo-inositol 4,5-bisphosphate (1-18:1, 2-18:1) + H2O -> pmet_r_3199 | cell envelope | - | INP51 or INP52 or INP53 | -
PI 4,5-P2 phospholipase C (1-16:0, 2-16:1), cytoplasm (No1) | H2O + 1-phosphatidyl-1D-myo-inositol 4,5-bisphosphate (1-16:0, 2-16:1) + 3.20233e-07 prot_P32383 -> H+ + diglyceride (1-16:0, 2-16:1) + 1D-myo-inositol 1,4,5-trisphosphate | cytoplasm | - | PLC1 | -
PI 4,5-P2 phospholipase C (1-16:1, 2-16:1), cytoplasm (No1) | H2O + 1-phosphatidyl-1D-myo-inositol 4,5-bisphosphate (1-16:1, 2-16:1) + 3.20233e-07 prot_P32383 -> H+ + 1D-myo-inositol 1,4,5-trisphosphate + diglyceride (1-16:1, 2-16:1) | cytoplasm | - | PLC1 | -
PI 4,5-P2 phospholipase C (1-18:0, 2-16:1), cytoplasm (No1) | H2O + 1-phosphatidyl-1D-myo-inositol 4,5-bisphosphate (1-18:0, 2-16:1) + 3.20233e-07 prot_P32383 -> H+ + 1D-myo-inositol 1,4,5-trisphosphate + diglyceride (1-18:0, 2-16:1) | cytoplasm | - | PLC1 | -
PI 4,5-P2 phospholipase C (1-18:1, 2-16:1), cytoplasm (No1) | H2O + 1-phosphatidyl-1D-myo-inositol 4,5-bisphosphate (1-18:1, 2-16:1) + 3.20233e-07 prot_P32383 -> H+ + 1D-myo-inositol 1,4,5-trisphosphate + diglyceride (1-18:1, 2-16:1) | cytoplasm | - | PLC1 | -
PI 4,5-P2 phospholipase C (1-16:0, 2-18:1), cytoplasm (No1) | H2O + 1-phosphatidyl-1D-myo-inositol 4,5-bisphosphate (1-16:0, 2-18:1) + 3.20233e-07 prot_P32383 -> H+ + 1D-myo-inositol 1,4,5-trisphosphate + diglyceride (1-16:0, 2-18:1) | cytoplasm | - | PLC1 | -
PI 4,5-P2 phospholipase C (1-16:1, 2-18:1), cytoplasm (No1) | H2O + 1-phosphatidyl-1D-myo-inositol 4,5-bisphosphate (1-16:1, 2-18:1) + 3.20233e-07 prot_P32383 -> H+ + 1D-myo-inositol 1,4,5-trisphosphate + diglyceride (1-16:1, 2-18:1) | cytoplasm | - | PLC1 | -

Subsystem: Inositol phosphate metabolism